AGORA 1.03 Clostridium methylpentosum R2, DSM 5476: Vitamin B12 metabolism
Organism: Clostridium methylpentosum R2, DSM 5476
10 reactions and 8 genes.

1. Cobinamide adenyltransferase, EC 2.5.1.17
   ATP + Cobinamide + H+ ⇌ Adenosyl cobinamide + triphosphate(5-)  (cytosol)
   Genes: 537013.3.peg.150 or 537013.3.peg.500

2. cob(I)alamin adenosyltransferase, EC 2.5.1.17
   ATP + Cob(I)alamin + H+ ⇌ Adenosylcobalamin + triphosphate(5-)  (cytosol)
   Genes: 537013.3.peg.150 or 537013.3.peg.500

3. NADH cobIIalamin oxidoreductase
   2 Cob(I)alamin + H+ + NAD+ ⇌ 2 Cob(II)alamin + NADH  (cytosol)
   Genes: 537013.3.peg.141

4. cob(I)yrinic acid a,c-diamide adenosyltransferase, EC 2.5.1.17
   ATP + Cob(I)yrinate a,c diamide + H+ → Adenosyl cobyrinate diamide + triphosphate(5-)  (cytosol)
   Genes: 537013.3.peg.150 or 537013.3.peg.500

5. adenosylcobyric acid synthase (glutamine-hydrolysing), EC 6.3.5.10
   Adenosyl cobyrinate diamide + 4 ATP + 4 L-glutamine + 4 H2O → adenosyl-cobyric acid + 4 ADP + 4 L-glutamate(1-) + 4 H+ + 4 phosphate  (cytosol)
   Genes: 537013.3.peg.501

6. adenosylcobinamide-phosphate synthase, EC 6.3.1.10
   adenosyl-cobyric acid + 1-Aminopropan-2-ol + ATP → Adenosyl cobinamide + ADP + H+ + phosphate  (cytosol)
   Genes: 537013.3.peg.503

7. adenosylcobinamide-phosphate synthase, EC 6.3.1.10
   adenosyl-cobyric acid + D-1-Aminopropan-2-ol O-phosphate + ATP → Adenosyl cobinamide phosphate + ADP + H+ + phosphate  (cytosol)
   Genes: 537013.3.peg.503

8. alpha-ribazole 5-phosphate phosphatase, EC 3.1.3.73
   N1-(5-Phospho-alpha-D-ribosyl)-5,6-dimethylbenzimidazole + H2O → phosphate + N1-(alpha-D-ribosyl)-5,6-dimethylbenzimidazole  (cytosol)
   Genes: 537013.3.peg.1054

9. Adenosylcobalamin 5-phosphate synthase, EC 2.7.8.26
   Adenosine-GDP-cobinamide + N1-(alpha-D-ribosyl)-5,6-dimethylbenzimidazole → Adenosylcobalamin + GMP + H+  (cytosol)
   Genes: 537013.3.peg.506

10. threonine-phosphate decarboxylase
   H+ + L-Threonine O-3-phosphate → D-1-Aminopropan-2-ol O-phosphate + CO2  (cytosol)
   Genes: 537013.3.peg.502